One subsystem of AGORA2 Lactococcus garvieae DCC43, a genome-scale metabolic model of Lactococcus garvieae DCC43, version 2.01: 5 reactions and 8 genes.
Reactions are grouped by the subsystem they have in other AGORA2 strains.

1. CMP-N-acetylneuraminate:alpha-N-acetylneuraminyl-2,3-beta-D-galactoside alpha-2,8-N-acetylneuraminyltransferase
   CMP-N-acetyl-beta-neuraminate(2-) + alpha-N-acetylneuraminosyl-(2->3)-beta-D-galactosyl-(1->4)-beta-D-glucosylceramide(1-) <-> CMP + GD3 + H+  (cytoplasm)
   Genes: C426_RS04740

2. CMP-N-acetylneuraminate:alpha-N-acetylneuraminyl-2,3-beta-D-galactoside alpha-2,8-N-acetylneuraminyltransferase
   alpha-N-Acetylneuraminyl-2,3-beta-D-galactosyl-R + CMP-N-acetyl-beta-neuraminate(2-) <-> alpha-N-Acetylneuraminyl-2,8-alpha-N-acetylneuraminyl-2,3-beta-D- galactosyl-R + CMP + H+  (cytoplasm)
   Genes: C426_RS04740

3. Acylneuraminyl hydrolase
   N-acetylneuraminate + GT1b <-> GQ1 + H2O  (cytoplasm)
   Genes: WP_003136507.1 or C426_RS08945 or C426_RS01890 or C426_RS09395 or C426_RS02550 or C426_RS09380

4. Acylneuraminyl hydrolase
   N-acetylneuraminate + D-galactosyl-N-acylsphingosine + H+ <-> N-Acetylneuraminyl-Galactosylceramide + H2O  (cytoplasm)
   Genes: C426_RS08945 or WP_003136507.1 or C426_RS01890 or C426_RS09395 or C426_RS02550 or C426_RS09380

5. D-Galactosyl-N-acetyl-D-galactosaminyl-(N-acetylneuraminyl)-D- galactosyl-D-glucosylceramide galactohydrolase
   ganglioside GM1 + H2O <-> N-Acetyl-D-galactosaminyl-1,4-beta-N-acetylneuraminyl-2,3-alpha-D- galactosyl-1,4-beta-D-glucosylceramide + D-Galactose  (cytoplasm)
   Genes: WP_003135654.1

Subsystem: N-glycan degradation